Pathway: Metabolic pathways - Mariniflexile litorale (part 1 of 6)
KEGG pathway mlil01100
Organism: Mariniflexile litorale (Prokaryotes > Bacteria > Bacteroidota > Mariniflexile)
Genes are placed on KEGG's reference pathway by orthology. The organism may not use every step.
Only part of this genome's gene assignments is listed here.
Class: Pathway map

## Fatty acid biosynthesis, elongation (module M00083, complete in this genome)
1) Acetyl-[acyl-carrier protein] + Malonyl-[acyl-carrier protein] <=> Acetoacetyl-[acp]. Acetyl-[acyl-carrier protein] + Malonyl-[acyl-carrier protein] <=> Acetoacetyl-[acp] + CO2 + Acyl-carrier protein (R04355, EC 2.3.1.179). Catalysed by 3-oxoacyl-[acyl-carrier-protein] synthase II: fabF (QLS71_007650).
2) Acetoacetyl-[acp] <=> (3R)-3-Hydroxybutanoyl-[acyl-carrier protein]. (3R)-3-Hydroxybutanoyl-[acyl-carrier protein] + NADP+ <=> Acetoacetyl-[acp] + NADPH + H+ (R04533, EC 1.1.1.100). Catalysed by 3-oxoacyl-[acyl-carrier protein] reductase: QLS71_003725, QLS71_014315, fabG (QLS71_016625), QLS71_017060, QLS71_017855.
3) (3R)-3-Hydroxybutanoyl-[acyl-carrier protein] <=> But-2-enoyl-[acyl-carrier protein]. (3R)-3-Hydroxybutanoyl-[acyl-carrier protein] <=> But-2-enoyl-[acyl-carrier protein] + H2O (R04428, EC 4.2.1.59). Catalysed by UDP-3-O-[3-hydroxymyristoyl] N-acetylglucosamine deacetylase / 3-hydroxyacyl-[acyl-carrier-protein] dehydratase: QLS71_016650.
4) But-2-enoyl-[acyl-carrier protein] <=> Butyryl-[acp]. Butyryl-[acp] + NAD+ <=> But-2-enoyl-[acyl-carrier protein] + NADH + H+ (R04429, EC 1.3.1.9). Catalysed by enoyl-[acyl-carrier protein] reductase I: QLS71_019100; enoyl-[acyl-carrier protein] reductase II: QLS71_017345. Alternatively: Butyryl-[acp] + NADP+ <=> But-2-enoyl-[acyl-carrier protein] + NADPH + H+ (R04430, EC 1.3.1.10). Catalysed by enoyl-[acyl-carrier protein] reductase I: QLS71_019100.
5) Butyryl-[acp] + Malonyl-[acyl-carrier protein] <=> 3-Oxohexanoyl-[acp]. Butyryl-[acp] + Malonyl-[acyl-carrier protein] <=> 3-Oxohexanoyl-[acp] + CO2 + Acyl-carrier protein (R04952, EC 2.3.1.179). Catalysed by 3-oxoacyl-[acyl-carrier-protein] synthase II: fabF.
6) 3-Oxohexanoyl-[acp] <=> (3R)-3-Hydroxyhexanoyl-[acyl-carrier protein]. (3R)-3-Hydroxyhexanoyl-[acyl-carrier protein] + NADP+ <=> 3-Oxohexanoyl-[acp] + NADPH + H+ (R04953, EC 1.1.1.100). Catalysed by 3-oxoacyl-[acyl-carrier protein] reductase: QLS71_003725, QLS71_014315, fabG, QLS71_017060, QLS71_017855.
7) (3R)-3-Hydroxyhexanoyl-[acyl-carrier protein] <=> trans-Hex-2-enoyl-[acp]. (3R)-3-Hydroxyhexanoyl-[acyl-carrier protein] <=> trans-Hex-2-enoyl-[acp] + H2O (R04954, EC 4.2.1.59). Catalysed by UDP-3-O-[3-hydroxymyristoyl] N-acetylglucosamine deacetylase / 3-hydroxyacyl-[acyl-carrier-protein] dehydratase: QLS71_016650.
8) trans-Hex-2-enoyl-[acp] <=> Hexanoyl-[acp]. Hexanoyl-[acp] + NAD+ <=> trans-Hex-2-enoyl-[acp] + NADH + H+ (R04955, EC 1.3.1.9). Catalysed by enoyl-[acyl-carrier protein] reductase I: QLS71_019100; enoyl-[acyl-carrier protein] reductase II: QLS71_017345. Alternatively: Hexanoyl-[acp] + NADP+ <=> trans-Hex-2-enoyl-[acp] + NADPH + H+ (R04956, EC 1.3.1.10). Catalysed by enoyl-[acyl-carrier protein] reductase I: QLS71_019100.
9) Hexanoyl-[acp] + Malonyl-[acyl-carrier protein] <=> 3-Oxooctanoyl-[acp]. Hexanoyl-[acp] + Malonyl-[acyl-carrier protein] <=> 3-Oxooctanoyl-[acp] + CO2 + Acyl-carrier protein (R04957, EC 2.3.1.179). Catalysed by 3-oxoacyl-[acyl-carrier-protein] synthase II: fabF.
10) 3-Oxooctanoyl-[acp] <=> (3R)-3-Hydroxyoctanoyl-[acyl-carrier protein]. (3R)-3-Hydroxyoctanoyl-[acyl-carrier protein] + NADP+ <=> 3-Oxooctanoyl-[acp] + NADPH + H+ (R04536, EC 1.1.1.100). Catalysed by 3-oxoacyl-[acyl-carrier protein] reductase: QLS71_003725, QLS71_014315, fabG, QLS71_017060, QLS71_017855.
11) (3R)-3-Hydroxyoctanoyl-[acyl-carrier protein] <=> trans-Oct-2-enoyl-[acp]. (3R)-3-Hydroxyoctanoyl-[acyl-carrier protein] <=> trans-Oct-2-enoyl-[acp] + H2O (R04537, EC 4.2.1.59). Catalysed by UDP-3-O-[3-hydroxymyristoyl] N-acetylglucosamine deacetylase / 3-hydroxyacyl-[acyl-carrier-protein] dehydratase: QLS71_016650.
12) trans-Oct-2-enoyl-[acp] <=> Octanoyl-[acp]. Octanoyl-[acp] + NAD+ <=> trans-Oct-2-enoyl-[acp] + NADH + H+ (R04958, EC 1.3.1.9). Catalysed by enoyl-[acyl-carrier protein] reductase I: QLS71_019100; enoyl-[acyl-carrier protein] reductase II: QLS71_017345. Alternatively: Octanoyl-[acp] + NADP+ <=> trans-Oct-2-enoyl-[acp] + NADPH + H+ (R04959, EC 1.3.1.10). Catalysed by enoyl-[acyl-carrier protein] reductase I: QLS71_019100.
13) Octanoyl-[acp] + Malonyl-[acyl-carrier protein] <=> 3-Oxodecanoyl-[acp]. Octanoyl-[acp] + Malonyl-[acyl-carrier protein] <=> 3-Oxodecanoyl-[acp] + CO2 + Acyl-carrier protein (R04960, EC 2.3.1.179). Catalysed by 3-oxoacyl-[acyl-carrier-protein] synthase II: fabF.
14) 3-Oxodecanoyl-[acp] <=> (3R)-3-Hydroxydecanoyl-[acyl-carrier protein]. (3R)-3-Hydroxydecanoyl-[acyl-carrier protein] + NADP+ <=> 3-Oxodecanoyl-[acp] + NADPH (R04534, EC 1.1.1.100). Catalysed by 3-oxoacyl-[acyl-carrier protein] reductase: QLS71_003725, QLS71_014315, fabG, QLS71_017060, QLS71_017855.
15) (3R)-3-Hydroxydecanoyl-[acyl-carrier protein] <=> trans-Dec-2-enoyl-[acp]. (3R)-3-Hydroxydecanoyl-[acyl-carrier protein] <=> trans-Dec-2-enoyl-[acp] + H2O (R04535, EC 4.2.1.59). Catalysed by UDP-3-O-[3-hydroxymyristoyl] N-acetylglucosamine deacetylase / 3-hydroxyacyl-[acyl-carrier-protein] dehydratase: QLS71_016650.
16) trans-Dec-2-enoyl-[acp] <=> Decanoyl-[acp]. Decanoyl-[acp] + NAD+ <=> trans-Dec-2-enoyl-[acp] + NADH + H+ (R04961, EC 1.3.1.9). Catalysed by enoyl-[acyl-carrier protein] reductase I: QLS71_019100; enoyl-[acyl-carrier protein] reductase II: QLS71_017345. Alternatively: Decanoyl-[acp] + NADP+ <=> trans-Dec-2-enoyl-[acp] + NADPH + H+ (R04962, EC 1.3.1.10). Catalysed by enoyl-[acyl-carrier protein] reductase I: QLS71_019100.
17) Decanoyl-[acp] + Malonyl-[acyl-carrier protein] <=> 3-Oxododecanoyl-[acp]. Decanoyl-[acp] + Malonyl-[acyl-carrier protein] <=> 3-Oxododecanoyl-[acp] + CO2 + Acyl-carrier protein (R04963, EC 2.3.1.179). Catalysed by 3-oxoacyl-[acyl-carrier-protein] synthase II: fabF.
18) 3-Oxododecanoyl-[acp] <=> (3R)-3-Hydroxydodecanoyl-[acyl-carrier protein]. (3R)-3-Hydroxydodecanoyl-[acyl-carrier protein] + NADP+ <=> 3-Oxododecanoyl-[acp] + NADPH + H+ (R04964, EC 1.1.1.100). Catalysed by 3-oxoacyl-[acyl-carrier protein] reductase: QLS71_003725, QLS71_014315, fabG, QLS71_017060, QLS71_017855.
19) (3R)-3-Hydroxydodecanoyl-[acyl-carrier protein] <=> trans-Dodec-2-enoyl-[acp]. (3R)-3-Hydroxydodecanoyl-[acyl-carrier protein] <=> trans-Dodec-2-enoyl-[acp] + H2O (R04965, EC 4.2.1.59). Catalysed by UDP-3-O-[3-hydroxymyristoyl] N-acetylglucosamine deacetylase / 3-hydroxyacyl-[acyl-carrier-protein] dehydratase: QLS71_016650.
20) trans-Dodec-2-enoyl-[acp] <=> Dodecanoyl-[acyl-carrier protein]. Dodecanoyl-[acyl-carrier protein] + NAD+ <=> trans-Dodec-2-enoyl-[acp] + NADH + H+ (R04724, EC 1.3.1.9). Catalysed by enoyl-[acyl-carrier protein] reductase I: QLS71_019100; enoyl-[acyl-carrier protein] reductase II: QLS71_017345. Alternatively: Dodecanoyl-[acyl-carrier protein] + NADP+ <=> trans-Dodec-2-enoyl-[acp] + NADPH + H+ (R04725, EC 1.3.1.10). Catalysed by enoyl-[acyl-carrier protein] reductase I: QLS71_019100.
21) Dodecanoyl-[acyl-carrier protein] + Malonyl-[acyl-carrier protein] <=> 3-Oxotetradecanoyl-[acp]. Dodecanoyl-[acyl-carrier protein] + Malonyl-[acyl-carrier protein] <=> 3-Oxotetradecanoyl-[acp] + CO2 + Acyl-carrier protein (R04726, EC 2.3.1.179). Catalysed by 3-oxoacyl-[acyl-carrier-protein] synthase II: fabF.
22) 3-Oxotetradecanoyl-[acp] <=> (3R)-3-Hydroxytetradecanoyl-[acyl-carrier protein]. (3R)-3-Hydroxytetradecanoyl-[acyl-carrier protein] + NADP+ <=> 3-Oxotetradecanoyl-[acp] + NADPH + H+ (R04566, EC 1.1.1.100). Catalysed by 3-oxoacyl-[acyl-carrier protein] reductase: QLS71_003725, QLS71_014315, fabG, QLS71_017060, QLS71_017855.
23) (3R)-3-Hydroxytetradecanoyl-[acyl-carrier protein] <=> trans-Tetradec-2-enoyl-[acp]. (3R)-3-Hydroxytetradecanoyl-[acyl-carrier protein] <=> trans-Tetradec-2-enoyl-[acp] + H2O (R04568, EC 4.2.1.59). Catalysed by UDP-3-O-[3-hydroxymyristoyl] N-acetylglucosamine deacetylase / 3-hydroxyacyl-[acyl-carrier-protein] dehydratase: QLS71_016650.
24) trans-Tetradec-2-enoyl-[acp] <=> Tetradecanoyl-[acp]. Tetradecanoyl-[acp] + NAD+ <=> trans-Tetradec-2-enoyl-[acp] + NADH + H+ (R04966, EC 1.3.1.9). Catalysed by enoyl-[acyl-carrier protein] reductase I: QLS71_019100; enoyl-[acyl-carrier protein] reductase II: QLS71_017345. Alternatively: Tetradecanoyl-[acp] + NADP+ <=> trans-Tetradec-2-enoyl-[acp] + NADPH + H+ (R04967, EC 1.3.1.10). Catalysed by enoyl-[acyl-carrier protein] reductase I: QLS71_019100.
25) Tetradecanoyl-[acp] + Malonyl-[acyl-carrier protein] <=> 3-Oxohexadecanoyl-[acp]. Tetradecanoyl-[acp] + Malonyl-[acyl-carrier protein] <=> 3-Oxohexadecanoyl-[acp] + CO2 + Acyl-carrier protein (R04968, EC 2.3.1.179). Catalysed by 3-oxoacyl-[acyl-carrier-protein] synthase II: fabF.
26) 3-Oxohexadecanoyl-[acp] <=> (3R)-3-Hydroxypalmitoyl-[acyl-carrier protein]. (3R)-3-Hydroxypalmitoyl-[acyl-carrier protein] + NADP+ <=> 3-Oxohexadecanoyl-[acp] + NADPH + H+ (R04543, EC 1.1.1.100). Catalysed by 3-oxoacyl-[acyl-carrier protein] reductase: QLS71_003725, QLS71_014315, fabG, QLS71_017060, QLS71_017855.
27) (3R)-3-Hydroxypalmitoyl-[acyl-carrier protein] <=> trans-Hexadec-2-enoyl-[acp]. (3R)-3-Hydroxypalmitoyl-[acyl-carrier protein] <=> trans-Hexadec-2-enoyl-[acp] + H2O (R04544, EC 4.2.1.59). Catalysed by UDP-3-O-[3-hydroxymyristoyl] N-acetylglucosamine deacetylase / 3-hydroxyacyl-[acyl-carrier-protein] dehydratase: QLS71_016650.
28) trans-Hexadec-2-enoyl-[acp] <=> Hexadecanoyl-[acp]. Hexadecanoyl-[acp] + NAD+ <=> trans-Hexadec-2-enoyl-[acp] + NADH + H+ (R04969, EC 1.3.1.9). Catalysed by enoyl-[acyl-carrier protein] reductase I: QLS71_019100; enoyl-[acyl-carrier protein] reductase II: QLS71_017345. Alternatively: Hexadecanoyl-[acp] + NADP+ <=> trans-Hexadec-2-enoyl-[acp] + NADPH + H+ (R04970, EC 1.3.1.10). Catalysed by enoyl-[acyl-carrier protein] reductase I: QLS71_019100.

## Valine/isoleucine biosynthesis, pyruvate => valine / 2-oxobutanoate => isoleucine (module M00019, complete in this genome)
1) Pyruvate <=> (S)-2-Acetolactate. (S)-2-Acetolactate + CO2 <=> 2 Pyruvate (R00226, EC 2.2.1.6). Catalysed by acetolactate synthase I/II/III large subunit: ilvB (QLS71_004715), QLS71_016285; acetolactate synthase I/III small subunit: ilvN (QLS71_004720).
2) (S)-2-Acetolactate <=> 3-Hydroxy-3-methyl-2-oxobutanoic acid (R05071, EC 1.1.1.86). Catalysed by ketol-acid reductoisomerase: ilvC (QLS71_004725).
3) 3-Hydroxy-3-methyl-2-oxobutanoic acid => (R)-2,3-Dihydroxy-3-methylbutanoate. (R)-2,3-Dihydroxy-3-methylbutanoate + NADP+ <=> 3-Hydroxy-3-methyl-2-oxobutanoic acid + NADPH + H+ (R04440, EC 1.1.1.86). Catalysed by ketol-acid reductoisomerase: ilvC.
  Alternative to steps 2-3: (S)-2-Acetolactate => (R)-2,3-Dihydroxy-3-methylbutanoate. (R)-2,3-Dihydroxy-3-methylbutanoate + NADP+ <=> (S)-2-Acetolactate + NADPH + H+ (R04439, EC 1.1.1.86). Catalysed by ketol-acid reductoisomerase: ilvC.
4) (R)-2,3-Dihydroxy-3-methylbutanoate <=> 3-Methyl-2-oxobutanoic acid. (R)-2,3-Dihydroxy-3-methylbutanoate <=> 3-Methyl-2-oxobutanoic acid + H2O (R04441, EC 4.2.1.9). Catalysed by dihydroxy-acid dehydratase: ilvD (QLS71_004710).
5) 3-Methyl-2-oxobutanoic acid <=> L-Valine. L-Valine + 2-Oxoglutarate <=> 3-Methyl-2-oxobutanoic acid + L-Glutamate (R01214, EC 2.6.1.42). Catalysed by branched-chain amino acid aminotransferase: QLS71_011305, QLS71_018760.
6) New starting compound: 2-Oxobutanoate <=> (S)-2-Aceto-2-hydroxybutanoate. Pyruvate + 2-Oxobutanoate <=> (S)-2-Aceto-2-hydroxybutanoate + CO2 (R08648, EC 2.2.1.6). Catalysed by acetolactate synthase I/II/III large subunit: ilvB, QLS71_016285; acetolactate synthase I/III small subunit: ilvN.
7) (S)-2-Aceto-2-hydroxybutanoate <=> (R)-3-Hydroxy-3-methyl-2-oxopentanoate (R05069, EC 1.1.1.86). Catalysed by ketol-acid reductoisomerase: ilvC.
8) (R)-3-Hydroxy-3-methyl-2-oxopentanoate => (R)-2,3-Dihydroxy-3-methylpentanoate. (R)-2,3-Dihydroxy-3-methylpentanoate + NADP+ <=> (R)-3-Hydroxy-3-methyl-2-oxopentanoate + NADPH + H+ (R05068, EC 1.1.1.86). Catalysed by ketol-acid reductoisomerase: ilvC.
9) (R)-2,3-Dihydroxy-3-methylpentanoate <=> (S)-3-Methyl-2-oxopentanoic acid. (R)-2,3-Dihydroxy-3-methylpentanoate <=> (S)-3-Methyl-2-oxopentanoic acid + H2O (R05070, EC 4.2.1.9). Catalysed by dihydroxy-acid dehydratase: ilvD.
10) (S)-3-Methyl-2-oxopentanoic acid <=> L-Isoleucine. L-Isoleucine + 2-Oxoglutarate <=> (S)-3-Methyl-2-oxopentanoic acid + L-Glutamate (R02199, EC 2.6.1.42). Catalysed by branched-chain amino acid aminotransferase: QLS71_011305, QLS71_018760.

## De novo purine biosynthesis, PRPP + glutamine => IMP (module M00048, complete in this genome)
1) 5-Phospho-alpha-D-ribose 1-diphosphate + L-Glutamine <=> 5-Phosphoribosylamine. 5-Phosphoribosylamine + Diphosphate + L-Glutamate <=> L-Glutamine + 5-Phospho-alpha-D-ribose 1-diphosphate + H2O (R01072, EC 2.4.2.14). Catalysed by amidophosphoribosyltransferase: QLS71_007625.
2) 5-Phosphoribosylamine <=> 5'-Phosphoribosylglycinamide. ATP + 5-Phosphoribosylamine + Glycine <=> ADP + Orthophosphate + 5'-Phosphoribosylglycinamide (R04144, EC 6.3.4.13). Catalysed by phosphoribosylamine---glycine ligase: QLS71_003330, purD (QLS71_006760).
3) 5'-Phosphoribosylglycinamide <=> 5'-Phosphoribosyl-N-formylglycinamide. 10-Formyltetrahydrofolate + 5'-Phosphoribosylglycinamide <=> Tetrahydrofolate + 5'-Phosphoribosyl-N-formylglycinamide (R04325, EC 2.1.2.2). Catalysed by phosphoribosylglycinamide formyltransferase 1: QLS71_007640.
4) 5'-Phosphoribosyl-N-formylglycinamide <=> 2-(Formamido)-N1-(5'-phosphoribosyl)acetamidine. ATP + 5'-Phosphoribosyl-N-formylglycinamide + L-Glutamine + H2O <=> ADP + Orthophosphate + 2-(Formamido)-N1-(5'-phosphoribosyl)acetamidine + L-Glutamate (R04463, EC 6.3.5.3). Catalysed by phosphoribosylformylglycinamidine synthase: purL (QLS71_011110).
5) 2-(Formamido)-N1-(5'-phosphoribosyl)acetamidine <=> Aminoimidazole ribotide. ATP + 2-(Formamido)-N1-(5'-phosphoribosyl)acetamidine <=> ADP + Orthophosphate + Aminoimidazole ribotide (R04208, EC 6.3.3.1). Catalysed by phosphoribosylformylglycinamidine cyclo-ligase: QLS71_011190.
6) Aminoimidazole ribotide <=> 5-Carboxyamino-1-(5-phospho-D-ribosyl)imidazole. ATP + Aminoimidazole ribotide + HCO3- <=> ADP + Orthophosphate + 5-Carboxyamino-1-(5-phospho-D-ribosyl)imidazole (R07404, EC 6.3.4.18). Catalysed by 5-(carboxyamino)imidazole ribonucleotide synthase: QLS71_010120.
7) 5-Carboxyamino-1-(5-phospho-D-ribosyl)imidazole <=> 1-(5-Phospho-D-ribosyl)-5-amino-4-imidazolecarboxylate (R07405, EC 5.4.99.18). Catalysed by 5-(carboxyamino)imidazole ribonucleotide mutase: purE (QLS71_010115).
8) 1-(5-Phospho-D-ribosyl)-5-amino-4-imidazolecarboxylate <=> 1-(5'-Phosphoribosyl)-5-amino-4-(N-succinocarboxamide)-imidazole. ATP + 1-(5-Phospho-D-ribosyl)-5-amino-4-imidazolecarboxylate + L-Aspartate <=> ADP + Orthophosphate + 1-(5'-Phosphoribosyl)-5-amino-4-(N-succinocarboxamide)-imidazole (R04591, EC 6.3.2.6). Catalysed by phosphoribosylaminoimidazole-succinocarboxamide synthase: QLS71_018435.
9) 1-(5'-Phosphoribosyl)-5-amino-4-(N-succinocarboxamide)-imidazole <=> 1-(5'-Phosphoribosyl)-5-amino-4-imidazolecarboxamide. 1-(5'-Phosphoribosyl)-5-amino-4-(N-succinocarboxamide)-imidazole <=> Fumarate + 1-(5'-Phosphoribosyl)-5-amino-4-imidazolecarboxamide (R04559, EC 4.3.2.2). Catalysed by adenylosuccinate lyase: purB (QLS71_011385).
10) 1-(5'-Phosphoribosyl)-5-amino-4-imidazolecarboxamide <=> 1-(5'-Phosphoribosyl)-5-formamido-4-imidazolecarboxamide. 10-Formyltetrahydrofolate + 1-(5'-Phosphoribosyl)-5-amino-4-imidazolecarboxamide <=> Tetrahydrofolate + 1-(5'-Phosphoribosyl)-5-formamido-4-imidazolecarboxamide (R04560, EC 2.1.2.3). Catalysed by phosphoribosylaminoimidazolecarboxamide formyltransferase / IMP cyclohydrolase: purH (QLS71_004250).
11) 1-(5'-Phosphoribosyl)-5-formamido-4-imidazolecarboxamide <=> IMP. IMP + H2O <=> 1-(5'-Phosphoribosyl)-5-formamido-4-imidazolecarboxamide (R01127, EC 3.5.4.10). Catalysed by phosphoribosylaminoimidazolecarboxamide formyltransferase / IMP cyclohydrolase: purH.

## Histidine biosynthesis, PRPP => histidine (module M00026, complete in this genome)
1) 5-Phospho-alpha-D-ribose 1-diphosphate <=> 1-(5-Phospho-D-ribosyl)-ATP. 1-(5-Phospho-D-ribosyl)-ATP + Diphosphate <=> ATP + 5-Phospho-alpha-D-ribose 1-diphosphate (R01071, EC 2.4.2.17). Catalysed by ATP phosphoribosyltransferase: hisG (QLS71_016605).
2) 1-(5-Phospho-D-ribosyl)-ATP <=> Phosphoribosyl-AMP. 1-(5-Phospho-D-ribosyl)-ATP + H2O <=> Phosphoribosyl-AMP + Diphosphate (R04035, EC 3.6.1.31). Catalysed by phosphoribosyl-AMP cyclohydrolase / phosphoribosyl-ATP pyrophosphohydrolase: hisIE (QLS71_016565).
3) Phosphoribosyl-AMP <=> 5-(5-Phospho-D-ribosylaminoformimino)-1-(5-phosphoribosyl)-imidazole-4-carboxamide. Phosphoribosyl-AMP + H2O <=> 5-(5-Phospho-D-ribosylaminoformimino)-1-(5-phosphoribosyl)-imidazole-4-carboxamide (R04037, EC 3.5.4.19). Catalysed by phosphoribosyl-AMP cyclohydrolase / phosphoribosyl-ATP pyrophosphohydrolase: hisIE.
4) 5-(5-Phospho-D-ribosylaminoformimino)-1-(5-phosphoribosyl)-imidazole-4-carboxamide <=> N-(5'-Phospho-D-1'-ribulosylformimino)-5-amino-1-(5''-phospho-D-ribosyl)-4-imidazolecarboxamide (R04640, EC 5.3.1.16). Catalysed by phosphoribosylformimino-5-aminoimidazole carboxamide ribotide isomerase: hisA (QLS71_016575).
5) N-(5'-Phospho-D-1'-ribulosylformimino)-5-amino-1-(5''-phospho-D-ribosyl)-4-imidazolecarboxamide <=> D-erythro-1-(Imidazol-4-yl)glycerol 3-phosphate. N-(5'-Phospho-D-1'-ribulosylformimino)-5-amino-1-(5''-phospho-D-ribosyl)-4-imidazolecarboxamide + L-Glutamine <=> D-erythro-1-(Imidazol-4-yl)glycerol 3-phosphate + 1-(5'-Phosphoribosyl)-5-amino-4-imidazolecarboxamide + L-Glutamate (R04558, EC 4.3.2.10). Catalysed by imidazole glycerol-phosphate synthase subunit HisF: hisF (QLS71_016570); imidazole glycerol-phosphate synthase subunit HisH: hisH (QLS71_016585).
6) D-erythro-1-(Imidazol-4-yl)glycerol 3-phosphate <=> 3-(Imidazol-4-yl)-2-oxopropyl phosphate. D-erythro-1-(Imidazol-4-yl)glycerol 3-phosphate <=> 3-(Imidazol-4-yl)-2-oxopropyl phosphate + H2O (R03457, EC 4.2.1.19). Catalysed by imidazoleglycerol-phosphate dehydratase / histidinol-phosphatase: hisB (QLS71_016590).
7) 3-(Imidazol-4-yl)-2-oxopropyl phosphate <=> L-Histidinol phosphate. L-Histidinol phosphate + 2-Oxoglutarate <=> 3-(Imidazol-4-yl)-2-oxopropyl phosphate + L-Glutamate (R03243, EC 2.6.1.9). Catalysed by histidinol-phosphate aminotransferase: hisC (QLS71_016595).
8) L-Histidinol phosphate <=> L-Histidinol. L-Histidinol phosphate + H2O <=> L-Histidinol + Orthophosphate (R03013, EC 3.1.3.15). Catalysed by imidazoleglycerol-phosphate dehydratase / histidinol-phosphatase: hisB.
9) L-Histidinol <=> L-Histidinal. L-Histidinol + NAD+ <=> L-Histidinal + NADH + H+ (R03012, EC 1.1.1.23). Catalysed by histidinol dehydrogenase: hisD (QLS71_016600).
10) L-Histidinal <=> L-Histidine. L-Histidinal + H2O + NAD+ <=> L-Histidine + NADH + H+ (R01163, EC 1.1.1.23). Catalysed by histidinol dehydrogenase: hisD.

## Heme biosynthesis, plants and bacteria, glutamate => heme (module M00121, complete in this genome)
1) L-Glutamate <=> L-Glutamyl-tRNA(Glu). tRNA(Glu) + L-Glutamate + ATP <=> L-Glutamyl-tRNA(Glu) + Diphosphate + AMP (R05578, EC 6.1.1.17). Catalysed by glutamyl-tRNA synthetase: gltX (QLS71_006990).
2) L-Glutamyl-tRNA(Glu) <=> (S)-4-Amino-5-oxopentanoate. L-Glutamyl-tRNA(Glu) + NADPH + H+ <=> (S)-4-Amino-5-oxopentanoate + tRNA(Glu) + NADP+ (R04109, EC 1.2.1.70). Catalysed by glutamyl-tRNA reductase: hemA (QLS71_006430).
3) (S)-4-Amino-5-oxopentanoate <=> 5-Aminolevulinate. 5-Aminolevulinate <=> (S)-4-Amino-5-oxopentanoate (R02272, EC 5.4.3.8). Catalysed by glutamate-1-semialdehyde 2,1-aminomutase: QLS71_006855, hemL (QLS71_010265).
4) 5-Aminolevulinate <=> Porphobilinogen. 2 5-Aminolevulinate <=> Porphobilinogen + 2 H2O (R00036, EC 4.2.1.24). Catalysed by porphobilinogen synthase: hemB (QLS71_006480).
5) Porphobilinogen <=> Hydroxymethylbilane. 4 Porphobilinogen + H2O <=> Hydroxymethylbilane + 4 Ammonia (R00084, EC 2.5.1.61). Catalysed by hydroxymethylbilane synthase: hemC (QLS71_006435).
6) Hydroxymethylbilane <=> Uroporphyrinogen III. Hydroxymethylbilane <=> Uroporphyrinogen III + H2O (R03165, EC 4.2.1.75). Catalysed by uroporphyrinogen-III synthase: QLS71_005310.
7) Uroporphyrinogen III <=> Coproporphyrinogen III. Uroporphyrinogen III <=> Coproporphyrinogen III + 4 CO2 (R03197, EC 4.1.1.37). Catalysed by uroporphyrinogen decarboxylase: hemE (QLS71_006450).
8) Coproporphyrinogen III <=> Protoporphyrinogen IX. Coproporphyrinogen III + Oxygen <=> Protoporphyrinogen IX + 2 CO2 + 2 H2O (R03220, EC 1.3.3.3). Catalysed by coproporphyrinogen III oxidase: hemF (QLS71_006470). Alternatively: Coproporphyrinogen III + 2 S-Adenosyl-L-methionine <=> Protoporphyrinogen IX + 2 CO2 + 2 L-Methionine + 2 5'-Deoxyadenosine (R06895, EC 1.3.98.3). Catalysed by oxygen-independent coproporphyrinogen III oxidase: hemN (QLS71_010965).
9) Protoporphyrinogen IX <=> Protoporphyrin. Reaction R03222 or R09489 or R12605.
10) Protoporphyrin <=> Heme. Protoporphyrin + Fe2+ <=> Heme + 2 H+ (R00310, EC 4.98.1.1). Catalysed by protoporphyrin/coproporphyrin ferrochelatase: hemH (QLS71_006405).

## Lysine biosynthesis, DAP aminotransferase pathway, aspartate => lysine (module M00527, complete in this genome)
1) L-Aspartate <=> 4-Phospho-L-aspartate. ATP + L-Aspartate <=> ADP + 4-Phospho-L-aspartate (R00480, EC 2.7.2.4). Catalysed by aspartate kinase: QLS71_005670, QLS71_008120; bifunctional aspartokinase / homoserine dehydrogenase 1: thrA (QLS71_004570), thrA (QLS71_013800).
2) 4-Phospho-L-aspartate <=> L-Aspartate 4-semialdehyde. L-Aspartate 4-semialdehyde + Orthophosphate + NADP+ <=> 4-Phospho-L-aspartate + NADPH + H+ (R02291, EC 1.2.1.11). Catalysed by aspartate-semialdehyde dehydrogenase: QLS71_007280.
3) L-Aspartate 4-semialdehyde <=> (2S,4S)-4-Hydroxy-2,3,4,5-tetrahydrodipicolinate. L-Aspartate 4-semialdehyde + Pyruvate <=> (2S,4S)-4-Hydroxy-2,3,4,5-tetrahydrodipicolinate + H2O (R10147, EC 4.3.3.7). Catalysed by 4-hydroxy-tetrahydrodipicolinate synthase: QLS71_009190, QLS71_010420, dapA (QLS71_019130).
4) (2S,4S)-4-Hydroxy-2,3,4,5-tetrahydrodipicolinate <=> 2,3,4,5-Tetrahydrodipicolinate. 2,3,4,5-Tetrahydrodipicolinate + NAD+ + H2O <=> (2S,4S)-4-Hydroxy-2,3,4,5-tetrahydrodipicolinate + NADH + H+ (R04198, EC 1.17.1.8). Catalysed by 4-hydroxy-tetrahydrodipicolinate reductase: dapB (QLS71_003190). Alternatively: 2,3,4,5-Tetrahydrodipicolinate + NADP+ + H2O <=> (2S,4S)-4-Hydroxy-2,3,4,5-tetrahydrodipicolinate + NADPH + H+ (R04199, EC 1.17.1.8). Catalysed by 4-hydroxy-tetrahydrodipicolinate reductase: dapB.
5) 2,3,4,5-Tetrahydrodipicolinate <=> LL-2,6-Diaminoheptanedioate. LL-2,6-Diaminoheptanedioate + 2-Oxoglutarate <=> 2,3,4,5-Tetrahydrodipicolinate + L-Glutamate + H2O (R07613, EC 2.6.1.83). Catalysed by LL-diaminopimelate aminotransferase: QLS71_004450.
6) LL-2,6-Diaminoheptanedioate <=> meso-2,6-Diaminoheptanedioate (R02735, EC 5.1.1.7). Catalysed by diaminopimelate epimerase: dapF (QLS71_000040).
7) meso-2,6-Diaminoheptanedioate <=> L-Lysine. meso-2,6-Diaminoheptanedioate <=> L-Lysine + CO2 (R00451, EC 4.1.1.20). Catalysed by diaminopimelate decarboxylase: lysA (QLS71_001890).

## Deoxyribonucleotide biosynthesis, ADP/GDP/CDP/UDP => dATP/dGTP/dCTP/dUTP (module M00053, complete in this genome)
1) ADP <=> dADP. dADP + Thioredoxin disulfide + H2O <=> Thioredoxin + ADP (R02017, EC 1.17.4.1). Catalysed by ribonucleoside-diphosphate reductase alpha chain: QLS71_007515, QLS71_011200; ribonucleoside-diphosphate reductase beta chain: QLS71_007520.
2) dADP <=> dATP. ATP + dADP <=> ADP + dATP (R01137, EC 2.7.4.6). Catalysed by nucleoside-diphosphate kinase: QLS71_003275.
3) New starting compound: GDP <=> dGDP. dGDP + Thioredoxin disulfide + H2O <=> GDP + Thioredoxin (R02019, EC 1.17.4.1). Catalysed by ribonucleoside-diphosphate reductase alpha chain: QLS71_007515, QLS71_011200; ribonucleoside-diphosphate reductase beta chain: QLS71_007520.
4) dGDP <=> dGTP. ATP + dGDP <=> ADP + dGTP (R01857, EC 2.7.4.6). Catalysed by nucleoside-diphosphate kinase: QLS71_003275.
5) New starting compound: CDP <=> dCDP. dCDP + Thioredoxin disulfide + H2O <=> Thioredoxin + CDP (R02024, EC 1.17.4.1). Catalysed by ribonucleoside-diphosphate reductase alpha chain: QLS71_007515, QLS71_011200; ribonucleoside-diphosphate reductase beta chain: QLS71_007520.
6) dCDP <=> dCTP. ATP + dCDP <=> ADP + dCTP (R02326, EC 2.7.4.6). Catalysed by nucleoside-diphosphate kinase: QLS71_003275.
7) New starting compound: UDP <=> dUDP. dUDP + Thioredoxin disulfide + H2O <=> Thioredoxin + UDP (R02018, EC 1.17.4.1). Catalysed by ribonucleoside-diphosphate reductase alpha chain: QLS71_007515, QLS71_011200; ribonucleoside-diphosphate reductase beta chain: QLS71_007520.
8) dUDP <=> dUTP. ATP + dUDP <=> ADP + dUTP (R02331, EC 2.7.4.6). Catalysed by nucleoside-diphosphate kinase: QLS71_003275.

## Gluconeogenesis, oxaloacetate => fructose-6P (module M00003, complete in this genome)
1) Oxaloacetate <=> Phosphoenolpyruvate. ATP + Oxaloacetate <=> ADP + Phosphoenolpyruvate + CO2 (R00341, EC 4.1.1.49). Catalysed by phosphoenolpyruvate carboxykinase (ATP): pckA (QLS71_005315), pckA (QLS71_018515).
2) Phosphoenolpyruvate <=> 2-Phospho-D-glycerate. 2-Phospho-D-glycerate <=> Phosphoenolpyruvate + H2O (R00658, EC 4.2.1.11). Catalysed by enolase 1/2/3: eno (QLS71_010855).
3) 2-Phospho-D-glycerate <=> 3-Phospho-D-glycerate (R01518, EC 5.4.2.12). Catalysed by 2,3-bisphosphoglycerate-independent phosphoglycerate mutase: gpmI (QLS71_003800).
4) 3-Phospho-D-glycerate <=> 3-Phospho-D-glyceroyl phosphate. ATP + 3-Phospho-D-glycerate <=> ADP + 3-Phospho-D-glyceroyl phosphate (R01512, EC 2.7.2.3). Catalysed by phosphoglycerate kinase: QLS71_006940.
5) 3-Phospho-D-glyceroyl phosphate <=> D-Glyceraldehyde 3-phosphate. D-Glyceraldehyde 3-phosphate + Orthophosphate + NAD+ <=> 3-Phospho-D-glyceroyl phosphate + NADH + H+ (R01061, EC 1.2.1.12). Catalysed by glyceraldehyde 3-phosphate dehydrogenase (phosphorylating): gap (QLS71_003670), gap (QLS71_015105).
6) D-Glyceraldehyde 3-phosphate <=> Glycerone phosphate (R01015, EC 5.3.1.1). Catalysed by triosephosphate isomerase (TIM): tpiA (QLS71_011645).
7) Glycerone phosphate + D-Glyceraldehyde 3-phosphate <=> D-Fructose 1,6-bisphosphate. D-Fructose 1,6-bisphosphate <=> Glycerone phosphate + D-Glyceraldehyde 3-phosphate (R01068, EC 4.1.2.13). Catalysed by fructose-bisphosphate aldolase, class II: fbaA (QLS71_003515).
8) D-Fructose 1,6-bisphosphate <=> D-Fructose 6-phosphate. D-Fructose 1,6-bisphosphate + H2O <=> D-Fructose 6-phosphate + Orthophosphate (R00762, EC 3.1.3.11). Catalysed by fructose-1,6-bisphosphatase I: fbp (QLS71_008130).

## Citrate cycle, first carbon oxidation, oxaloacetate => 2-oxoglutarate (module M00010, complete in this genome)
1) Oxaloacetate + Acetyl-CoA <=> Citrate. Citrate + CoA <=> Acetyl-CoA + H2O + Oxaloacetate (R00351, EC 2.3.3.1). Catalysed by citrate synthase: QLS71_010860.
2) Citrate <=> Isocitrate. Citrate <=> cis-Aconitate + H2O (R01325, EC 4.2.1.3). Catalysed by aconitate hydratase A / 2-methylisocitrate dehydratase: QLS71_013430. Then: Isocitrate <=> cis-Aconitate + H2O (R01900, EC 4.2.1.3). Catalysed by aconitate hydratase A / 2-methylisocitrate dehydratase: QLS71_013430. Alternatively: Citrate <=> Isocitrate (R01324, EC 4.2.1.3). Catalysed by aconitate hydratase A / 2-methylisocitrate dehydratase: QLS71_013430.
3) Isocitrate <=> 2-Oxoglutarate. Isocitrate + NADP+ <=> Oxalosuccinate + NADPH + H+ (R01899, EC 1.1.1.42). Catalysed by isocitrate dehydrogenase: QLS71_001020. Then: Oxalosuccinate <=> 2-Oxoglutarate + CO2 (R00268, EC 1.1.1.42). Catalysed by isocitrate dehydrogenase: QLS71_001020. Alternatively: Isocitrate + NADP+ <=> 2-Oxoglutarate + CO2 + NADPH + H+ (R00267, EC 1.1.1.42). Catalysed by isocitrate dehydrogenase: QLS71_001020.

## NAD biosynthesis, aspartate => quinolinate => NAD (module M00115, complete in this genome)
1) L-Aspartate <=> Iminoaspartate. L-Aspartate + Oxygen <=> Iminoaspartate + Hydrogen peroxide (R00481, EC 1.4.3.16). Catalysed by L-aspartate oxidase: nadB (QLS71_008215). Alternatively: L-Aspartate + NAD+ <=> Iminoaspartate + NADH + H+ (R07410, EC 1.4.1.21). Catalysed by aspartate dehydrogenase: QLS71_008690. Alternatively: L-Aspartate + NADP+ <=> Iminoaspartate + NADPH + H+ (R07407, EC 1.4.1.21). Catalysed by aspartate dehydrogenase: QLS71_008690.
2) Iminoaspartate <=> Quinolinate. Quinolinate + 2 H2O + Orthophosphate <=> Iminoaspartate + Glycerone phosphate (R04292, EC 2.5.1.72). Catalysed by quinolinate synthase: nadA (QLS71_008210).
3) Quinolinate <=> Nicotinate D-ribonucleotide. Nicotinate D-ribonucleotide + Diphosphate + CO2 <=> Quinolinate + 5-Phospho-alpha-D-ribose 1-diphosphate (R03348, EC 2.4.2.19). Catalysed by nicotinate-nucleotide pyrophosphorylase (carboxylating): nadC (QLS71_013610).
4) Nicotinate D-ribonucleotide <=> Deamino-NAD+. ATP + Nicotinate D-ribonucleotide <=> Diphosphate + Deamino-NAD+ (R03005, EC 2.7.7.18). Catalysed by nicotinate-nucleotide adenylyltransferase: nadD (QLS71_007855).
5) Deamino-NAD+ <=> NAD+. ATP + Deamino-NAD+ + Ammonia <=> AMP + Diphosphate + NAD+ (R00189, EC 6.3.1.5). Catalysed by NAD+ synthase: nadE (QLS71_004310).

## Tryptophan biosynthesis, chorismate => tryptophan (module M00023, complete in this genome)
1) Chorismate <=> Anthranilate. Chorismate + Ammonia <=> Anthranilate + Pyruvate + H2O (R00985, EC 4.1.3.27). Catalysed by anthranilate synthase component I: QLS71_011940; anthranilate synthase component II: QLS71_011935. Alternatively: Chorismate + L-Glutamine <=> Anthranilate + Pyruvate + L-Glutamate (R00986, EC 4.1.3.27). Catalysed by anthranilate synthase component I: QLS71_011940; anthranilate synthase component II: QLS71_011935.
2) Anthranilate <=> N-(5-Phospho-D-ribosyl)anthranilate. N-(5-Phospho-D-ribosyl)anthranilate + Diphosphate <=> Anthranilate + 5-Phospho-alpha-D-ribose 1-diphosphate (R01073, EC 2.4.2.18). Catalysed by anthranilate phosphoribosyltransferase: trpD (QLS71_011930).
3) N-(5-Phospho-D-ribosyl)anthranilate <=> 1-(2-Carboxyphenylamino)-1-deoxy-D-ribulose 5-phosphate (R03509, EC 5.3.1.24). Catalysed by phosphoribosylanthranilate isomerase: QLS71_011920.
4) 1-(2-Carboxyphenylamino)-1-deoxy-D-ribulose 5-phosphate <=> Indoleglycerol phosphate. 1-(2-Carboxyphenylamino)-1-deoxy-D-ribulose 5-phosphate <=> Indoleglycerol phosphate + CO2 + H2O (R03508, EC 4.1.1.48). Catalysed by indole-3-glycerol phosphate synthase: trpC (QLS71_011925).
5) Indoleglycerol phosphate <=> L-Tryptophan. L-Serine + Indoleglycerol phosphate <=> L-Tryptophan + D-Glyceraldehyde 3-phosphate + H2O (R02722, EC 4.2.1.20). Catalysed by tryptophan synthase alpha chain: trpA (QLS71_011905); tryptophan synthase beta chain: trpB (QLS71_011915).

## Threonine biosynthesis, aspartate => homoserine => threonine (module M00018, complete in this genome)
1) L-Aspartate <=> 4-Phospho-L-aspartate. Reaction R00480 (QLS71_005670, QLS71_008120, thrA), as in step 1 of module M00527.
2) 4-Phospho-L-aspartate <=> L-Aspartate 4-semialdehyde. Reaction R02291 (QLS71_007280), as in step 2 of module M00527.
3) L-Aspartate 4-semialdehyde <=> L-Homoserine. L-Homoserine + NAD+ <=> L-Aspartate 4-semialdehyde + NADH + H+ (R01773, EC 1.1.1.3). Catalysed by bifunctional aspartokinase / homoserine dehydrogenase 1: thrA. Alternatively: L-Homoserine + NADP+ <=> L-Aspartate 4-semialdehyde + NADPH + H+ (R01775, EC 1.1.1.3). Catalysed by bifunctional aspartokinase / homoserine dehydrogenase 1: thrA.
4) L-Homoserine <=> O-Phospho-L-homoserine. ATP + L-Homoserine <=> ADP + O-Phospho-L-homoserine (R01771, EC 2.7.1.39). Catalysed by homoserine kinase: QLS71_013795.
5) O-Phospho-L-homoserine <=> L-Threonine. O-Phospho-L-homoserine + H2O <=> L-Threonine + Orthophosphate (R01466, EC 4.2.3.1). Catalysed by threonine synthase: thrC (QLS71_013790).

## Lycopene biosynthesis, geranylgeranyl-PP => lycopene (module M00097, complete in this genome)
1) Geranylgeranyl diphosphate <=> Prephytoene diphosphate. 2 Geranylgeranyl diphosphate <=> Diphosphate + Prephytoene diphosphate (R02065, EC 2.5.1.32). Catalysed by 15-cis-phytoene synthase: QLS71_001725.
2) Prephytoene diphosphate <=> 15-cis-Phytoene. Prephytoene diphosphate <=> Diphosphate + 15-cis-Phytoene (R04218, EC 2.5.1.32). Catalysed by 15-cis-phytoene synthase: QLS71_001725.
3) 15-cis-Phytoene <=> 15,9'-dicis-Phytofluene. Reaction R09653.
4) 15,9'-dicis-Phytofluene <=> 9,15,9'-tricis-zeta-Carotene. Reaction R09654.
5) 9,15,9'-tricis-zeta-Carotene <=> 9,9'-dicis-zeta-Carotene. Reaction R09655.
